Isoquinoline alkaloid biosynthesis in Vibrio cholerae IEC224
Subsystem of Path2Models BMID000000141423, a genome-scale metabolic model of Vibrio cholerae IEC224. It holds 2 reactions and 2 genes.
The model assigns no subsystems; reactions are grouped by the KEGG pathway of their KEGG reaction, so a group may be only a fragment of its pathway. Arrows are two-way because the pipeline did not curate directions.

reaction | equation | compartment | EC | gene rule | PMID
MNXR32524_i: L-tyrosine:2-oxoglutarate aminotransferase | 2-oxoglutarate + L-tyrosine zwitterion ⇌ 3-(4-hydroxyphenyl)pyruvate + L-glutamate | intracellular | 2.6.1.1, 2.6.1.5, 2.6.1.57, 2.6.1.9 | O3Y_05285 or O3Y_06015 | -
MNXR14134_i: L-Tyrosine:oxygen oxidoreductase (deaminating) | H(+) + H2O + dioxygen + L-tyrosine zwitterion ⇌ H(+) + NH4(+) + 3-(4-hydroxyphenyl)pyruvate + hydrogen peroxide | intracellular | 1.4.3.2 | O3Y_05285 or O3Y_06015 | -